A KEGG organism pathway
Organism: Marinobacter sp. MMG032 (Prokaryotes > Bacteria > other Gammaproteobacteria > Marinobacter)
Projected from a reference pathway through KEGG orthologs, so not all of it need apply to this organism.
Only part of this genome's gene assignments is listed here.

## Reaction sequence 1 (genes listed for only part of it)
1. Benzoate => (1R,6S)-1,6-Dihydroxycyclohexa-2,4-diene-1-carboxylate. Benzoate + NADH + H+ + Oxygen <=> (1R,6S)-1,6-Dihydroxycyclohexa-2,4-diene-1-carboxylate + NAD+ (R05621, EC 1.14.12.10). Catalysed by benzoate/toluate 1,2-dioxygenase reductase component: benC (ABNF92_03780).
2. (1R,6S)-1,6-Dihydroxycyclohexa-2,4-diene-1-carboxylate => Catechol. Reaction R00813.
3. New starting compound: Toluate => cis-1,2-Dihydroxy-4-methylcyclohexa-3,5-diene-1-carboxylate. Toluate + Oxygen + NADH + H+ <=> cis-1,2-Dihydroxy-4-methylcyclohexa-3,5-diene-1-carboxylate + NAD+ (R05290, EC 1.14.12.-). Catalysed by benzoate/toluate 1,2-dioxygenase reductase component: benC.
4. cis-1,2-Dihydroxy-4-methylcyclohexa-3,5-diene-1-carboxylate => 4-Methylcatechol. Reaction R05292.
5. New starting compound: o-Toluate => 1,2-Dihydroxy-6-methylcyclohexa-3,5-dienecarboxylate. o-Toluate + Oxygen + NADH + H+ <=> 1,2-Dihydroxy-6-methylcyclohexa-3,5-dienecarboxylate + NAD+ (R05428, EC 1.14.12.-). Catalysed by benzoate/toluate 1,2-dioxygenase reductase component: benC.
6. 1,2-Dihydroxy-6-methylcyclohexa-3,5-dienecarboxylate => 2,3-Dihydroxytoluene. Reaction R05314.
7. New starting compound: m-Methylbenzoate => 1,6-Dihydroxy-5-methylcyclohexa-2,4-dienecarboxylate. m-Methylbenzoate + NADH + Oxygen + H+ <=> 1,6-Dihydroxy-5-methylcyclohexa-2,4-dienecarboxylate + NAD+ (R05665, EC 1.14.12.-). Catalysed by benzoate/toluate 1,2-dioxygenase reductase component: benC.
8. 1,6-Dihydroxy-5-methylcyclohexa-2,4-dienecarboxylate => 2,3-Dihydroxytoluene. Reaction R05309.

## Reaction sequence 2 (genes listed for only part of it)
1. Catechol => 2-Hydroxymuconate semialdehyde. Catechol + Oxygen <=> 2-Hydroxymuconate semialdehyde (R00816, EC 1.13.11.2). Catalysed by catechol 2,3-dioxygenase: ABNF92_03765.
2. 2-Hydroxymuconate semialdehyde => 2-Hydroxymuconate. Reaction R02762.
3. 2-Hydroxymuconate => gamma-Oxalocrotonate. Reaction R03966.
4. gamma-Oxalocrotonate => 2-Hydroxy-2,4-pentadienoate. gamma-Oxalocrotonate <=> 2-Hydroxy-2,4-pentadienoate + CO2 (R02602, EC 4.1.1.77). Catalysed by 2-oxo-3-hexenedioate decarboxylase: dmpH (ABNF92_03735), dmpH (ABNF92_09325).
5. 2-Hydroxy-2,4-pentadienoate => 4-Hydroxy-2-oxopentanoate. 2-Hydroxy-2,4-pentadienoate + H2O <=> 4-Hydroxy-2-oxopentanoate (R02601, EC 4.2.1.80). Catalysed by 2-oxopent-4-enoate/cis-2-oxohex-4-enoate hydratase: dmpE (ABNF92_03750), dmpE (ABNF92_09340).
6. 4-Hydroxy-2-oxopentanoate => Pyruvate + Acetaldehyde. Acetaldehyde + Pyruvate <=> 4-Hydroxy-2-oxopentanoate (R00750, EC 4.1.3.39). Catalysed by 4-hydroxy 2-oxovalerate aldolase: dmpG (ABNF92_03740), dmpG (ABNF92_09330).
7. Acetaldehyde => Acetyl-CoA. Acetaldehyde + CoA + NAD+ <=> Acetyl-CoA + NADH + H+ (R00228, EC 1.2.1.10). Catalysed by acetaldehyde dehydrogenase: ABNF92_03745.
8. New starting compound: 4-Methylcatechol => 2-Hydroxy-5-methyl-cis,cis-muconic semialdehyde. 4-Methylcatechol + Oxygen <=> 2-Hydroxy-5-methyl-cis,cis-muconic semialdehyde (R05295, EC 1.13.11.2). Catalysed by catechol 2,3-dioxygenase: ABNF92_03765.
9. 2-Hydroxy-5-methyl-cis,cis-muconic semialdehyde => 2-Hydroxy-5-methyl-cis,cis-muconate. Reaction R05353.
10. 2-Hydroxy-5-methyl-cis,cis-muconate => 2-Oxo-5-methyl-cis-muconate. Reaction R05389.
11. 2-Oxo-5-methyl-cis-muconate => 2-Hydroxy-cis-hex-2,4-dienoate. 2-Oxo-5-methyl-cis-muconate <=> 2-Hydroxy-cis-hex-2,4-dienoate + CO2 (R05374, EC 4.1.1.77). Catalysed by 2-oxo-3-hexenedioate decarboxylase: dmpH.
12. 2-Hydroxy-cis-hex-2,4-dienoate => 4-Hydroxy-2-oxohexanoic acid. 2-Hydroxy-cis-hex-2,4-dienoate + H2O <=> 4-Hydroxy-2-oxohexanoic acid (R05864, EC 4.2.1.132). Catalysed by 2-oxopent-4-enoate/cis-2-oxohex-4-enoate hydratase: dmpE.
13. 4-Hydroxy-2-oxohexanoic acid => Pyruvate + Propanal. Reaction R05298.
14. Propanal => Propanoyl-CoA. Reaction R09097.

## Further reactions
  Toluate => cis-1,2-Dihydroxy-4-methylcyclohexa-3,5-diene-1-carboxylate. Toluate + Oxygen + NADPH + H+ <=> cis-1,2-Dihydroxy-4-methylcyclohexa-3,5-diene-1-carboxylate + NADP+ (R05291, EC 1.14.12.-). Catalysed by benzoate/toluate 1,2-dioxygenase reductase component: benC.
  Benzoate => (1R,6S)-1,6-Dihydroxycyclohexa-2,4-diene-1-carboxylate. Benzoate + NADPH + H+ + Oxygen <=> (1R,6S)-1,6-Dihydroxycyclohexa-2,4-diene-1-carboxylate + NADP+ (R05622, EC 1.14.12.10). Catalysed by benzoate/toluate 1,2-dioxygenase reductase component: benC.
  2,3-Dihydroxytoluene => 2-Hydroxy-6-keto-2,4-heptadienoate. 2,3-Dihydroxytoluene + Oxygen <=> 2-Hydroxy-6-keto-2,4-heptadienoate (R04089, EC 1.13.11.2). Catalysed by catechol 2,3-dioxygenase: ABNF92_03765.
  3-Vinylcatechol => 2-Hydroxy-6-oxoocta-2,4,7-trienoate. 3-Vinylcatechol + Oxygen <=> 2-Hydroxy-6-oxoocta-2,4,7-trienoate (R05404, EC 1.13.11.2). Catalysed by catechol 2,3-dioxygenase: ABNF92_03765.
  2-Fluorobenzoate => 6-Fluorocyclohexadiene-cis,cis-1,2-diol-1-carboxylate. 2-Fluorobenzoate + NADH + H+ + Oxygen <=> 6-Fluorocyclohexadiene-cis,cis-1,2-diol-1-carboxylate + NAD+ (R08101, EC 1.14.12.10). Catalysed by benzoate/toluate 1,2-dioxygenase reductase component: benC.
  3-Fluorobenzoate => 5-Fluorocyclohexadiene-cis,cis-1,2-diol-1-carboxylate. 3-Fluorobenzoate + NADH + H+ + Oxygen <=> 5-Fluorocyclohexadiene-cis,cis-1,2-diol-1-carboxylate + NAD+ (R08109, EC 1.14.12.10). Catalysed by benzoate/toluate 1,2-dioxygenase reductase component: benC.
  4-Fluorobenzoate => 4-Fluorocyclohexadiene-cis,cis-1,2-diol-1-carboxylate. 4-Fluorobenzoate + NADH + H+ + Oxygen <=> 4-Fluorocyclohexadiene-cis,cis-1,2-diol-1-carboxylate + NAD+ (R08110, EC 1.14.12.10). Catalysed by benzoate/toluate 1,2-dioxygenase reductase component: benC.

Name of this pathway: Degradation of aromatic compounds - Marinobacter sp. MMG032
KEGG pathway mamm01220
Class: Pathway map

## Modules complete in this genome
  Benzoate degradation, benzoate => catechol / methylbenzoate => methylcatechol (M00551)
